Aminoacyl-tRNA biosynthesis - Bacteroides thetaiotaomicron 7330
KEGG pathway btho00970
Organism: Bacteroides thetaiotaomicron 7330 (Prokaryotes > Bacteria > Bacteroidota > Bacteroides)
The steps and any description are KEGG's general ones. This genome's genes are matched to them by orthology.
Class: Genetic Information Processing > Translation

[Reactions]
  L-Tyrosine => L-Tyrosyl-tRNA(Tyr). ATP + L-Tyrosine + tRNA(Tyr) <=> AMP + Diphosphate + L-Tyrosyl-tRNA(Tyr) (R02918, EC 6.1.1.1). Catalysed by tyrosyl-tRNA synthetase: tyrS (Btheta7330_05075).
  L-Alanine => L-Alanyl-tRNA. ATP + L-Alanine + tRNA(Ala) <=> AMP + Diphosphate + L-Alanyl-tRNA (R03038, EC 6.1.1.7). Catalysed by alanyl-tRNA synthetase: alaS_2 (Btheta7330_04261).
  L-Arginine => L-Arginyl-tRNA(Arg). ATP + L-Arginine + tRNA(Arg) <=> AMP + Diphosphate + L-Arginyl-tRNA(Arg) (R03646, EC 6.1.1.19). Catalysed by arginyl-tRNA synthetase: argS (Btheta7330_00242).
  L-Asparagine => L-Asparaginyl-tRNA(Asn). ATP + L-Asparagine + tRNA(Asn) <=> AMP + Diphosphate + L-Asparaginyl-tRNA(Asn) (R03648, EC 6.1.1.22). Catalysed by asparaginyl-tRNA synthetase: asnS (Btheta7330_00464).
  L-Cysteine => L-Cysteinyl-tRNA(Cys). ATP + L-Cysteine + tRNA(Cys) <=> AMP + Diphosphate + L-Cysteinyl-tRNA(Cys) (R03650, EC 6.1.1.16). Catalysed by cysteinyl-tRNA synthetase: cysS (Btheta7330_04949).
  L-Glutamine => Glutaminyl-tRNA. ATP + L-Glutamine + tRNA(Gln) <=> AMP + Diphosphate + Glutaminyl-tRNA (R03652, EC 6.1.1.18). Catalysed by glutaminyl-tRNA synthetase: glnS (Btheta7330_01896).
  Glycine => Glycyl-tRNA(Gly). ATP + Glycine + tRNA(Gly) <=> AMP + Diphosphate + Glycyl-tRNA(Gly) (R03654, EC 6.1.1.14). Catalysed by glycyl-tRNA synthetase: glyQS (Btheta7330_04674).
  L-Histidine => L-Histidyl-tRNA(His). ATP + L-Histidine + tRNA(His) <=> AMP + Diphosphate + L-Histidyl-tRNA(His) (R03655, EC 6.1.1.21). Catalysed by histidyl-tRNA synthetase: hisS (Btheta7330_01170).
  L-Isoleucine => L-Isoleucyl-tRNA(Ile). ATP + L-Isoleucine + tRNA(Ile) <=> AMP + Diphosphate + L-Isoleucyl-tRNA(Ile) (R03656, EC 6.1.1.5). Catalysed by isoleucyl-tRNA synthetase: ileS (Btheta7330_02429).
  L-Leucine => L-Leucyl-tRNA. ATP + L-Leucine + tRNA(Leu) <=> AMP + Diphosphate + L-Leucyl-tRNA (R03657, EC 6.1.1.4). Catalysed by leucyl-tRNA synthetase: leuS (Btheta7330_05155).
  L-Lysine => L-Lysyl-tRNA. ATP + L-Lysine + tRNA(Lys) <=> AMP + Diphosphate + L-Lysyl-tRNA (R03658, EC 6.1.1.6). Catalysed by lysyl-tRNA synthetase, class II: lysS (Btheta7330_00921).
  L-Methionine => L-Methionyl-tRNA. ATP + L-Methionine + tRNA(Met) <=> AMP + Diphosphate + L-Methionyl-tRNA (R03659, EC 6.1.1.10). Catalysed by methionyl-tRNA synthetase: metG (Btheta7330_00163).
  L-Methionyl-tRNA + 10-Formyltetrahydrofolate <=> Tetrahydrofolate + N-Formylmethionyl-tRNA (R03940, EC 2.1.2.9). Catalysed by methionyl-tRNA formyltransferase: fmt (Btheta7330_00537).
  L-Phenylalanine => L-Phenylalanyl-tRNA(Phe). ATP + L-Phenylalanine + tRNA(Phe) <=> AMP + Diphosphate + L-Phenylalanyl-tRNA(Phe) (R03660, EC 6.1.1.20). Catalysed by phenylalanyl-tRNA synthetase alpha chain: pheS (Btheta7330_01349); phenylalanyl-tRNA synthetase beta chain: pheT (Btheta7330_02140).
  L-Proline => L-Prolyl-tRNA(Pro). ATP + L-Proline + tRNA(Pro) <=> AMP + Diphosphate + L-Prolyl-tRNA(Pro) (R03661, EC 6.1.1.15). Catalysed by prolyl-tRNA synthetase: proS (Btheta7330_02565).
  L-Serine => L-Seryl-tRNA(Ser). ATP + L-Serine + tRNA(Ser) <=> AMP + Diphosphate + L-Seryl-tRNA(Ser) (R03662, EC 6.1.1.11). Catalysed by seryl-tRNA synthetase: serS (Btheta7330_03787).
  L-Threonine => L-Threonyl-tRNA(Thr). ATP + L-Threonine + tRNA(Thr) <=> AMP + Diphosphate + L-Threonyl-tRNA(Thr) (R03663, EC 6.1.1.3). Catalysed by threonyl-tRNA synthetase: thrS (Btheta7330_02955).
  L-Tryptophan => L-Tryptophanyl-tRNA(Trp). ATP + L-Tryptophan + tRNA(Trp) <=> AMP + Diphosphate + L-Tryptophanyl-tRNA(Trp) (R03664, EC 6.1.1.2). Catalysed by tryptophanyl-tRNA synthetase: trpS2 (Btheta7330_00451).
  L-Valine => L-Valyl-tRNA(Val). ATP + L-Valine + tRNA(Val) <=> AMP + Diphosphate + L-Valyl-tRNA(Val) (R03665, EC 6.1.1.9). Catalysed by valyl-tRNA synthetase: valS (Btheta7330_03747).
  L-Aspartate => L-Aspartyl-tRNA(Asp). tRNA(Asp) + L-Aspartate + ATP <=> L-Aspartyl-tRNA(Asp) + Diphosphate + AMP (R05577, EC 6.1.1.12). Catalysed by aspartyl-tRNA synthetase: aspS (Btheta7330_02502).
  L-Glutamate => L-Glutamyl-tRNA(Glu). tRNA(Glu) + L-Glutamate + ATP <=> L-Glutamyl-tRNA(Glu) + Diphosphate + AMP (R05578, EC 6.1.1.17). Catalysed by glutamyl-tRNA synthetase: gltX (Btheta7330_00330).
  L-Serine => L-Seryl-tRNA(Sec). ATP + L-Serine + tRNA(Sec) <=> AMP + Diphosphate + L-Seryl-tRNA(Sec) (R08218, EC 6.1.1.11). Catalysed by seryl-tRNA synthetase: serS.

[Other genes on the map]
  Btheta7330_00416: tRNA-Ala [K14218]
  Btheta7330_00567: tRNA-Ala [K14218]
  Btheta7330_01146: tRNA-Ala [K14218]
  Btheta7330_01393: tRNA-Ala [K14218]
  Btheta7330_01918: tRNA-Ala [K14218]
  Btheta7330_04454: tRNA-Ala [K14218]
  Btheta7330_00235: tRNA-Arg [K14219]
  Btheta7330_00914: tRNA-Arg [K14219]
  Btheta7330_02385: tRNA-Arg [K14219]
  Btheta7330_02528: tRNA-Arg [K14219]
  Btheta7330_02529: tRNA-Arg [K14219]
  Btheta7330_02530: tRNA-Arg [K14219]
  Btheta7330_00273: tRNA-Asn [K14220]
  Btheta7330_00274: tRNA-Asn [K14220]
  Btheta7330_01838: tRNA-Asp [K14221]
  Btheta7330_01839: tRNA-Asp [K14221]
  Btheta7330_02691: tRNA-Asp [K14221]
  Btheta7330_01470: tRNA-Cys [K14222]
  Btheta7330_04247: tRNA-Gln [K14223]
  Btheta7330_05074: tRNA-Gln [K14223]
  Btheta7330_02864: tRNA-Glu [K14224]
  Btheta7330_04871: tRNA-Glu [K14224]
  Btheta7330_00342: tRNA-Gly [K14225]
  Btheta7330_02259: tRNA-Gly [K14225]
  Btheta7330_02262: tRNA-Gly [K14225]
  Btheta7330_02264: tRNA-Gly [K14225]
  Btheta7330_02566: tRNA-Gly [K14225]
  Btheta7330_03853: tRNA-Gly [K14225]
  Btheta7330_04562: tRNA-Gly [K14225]
  Btheta7330_01452: tRNA-His [K14226]
  Btheta7330_00415: tRNA-Ile [K14227]
  Btheta7330_00566: tRNA-Ile [K14227]
  Btheta7330_01145: tRNA-Ile [K14227]
  Btheta7330_01917: tRNA-Ile [K14227]
  Btheta7330_04455: tRNA-Ile [K14227]
  Btheta7330_00294: tRNA-Leu [K14228]
  Btheta7330_02260: tRNA-Ser [K14228]
  Btheta7330_02261: tRNA-Leu [K14228]
  Btheta7330_02263: tRNA-Ser [K14228]
  Btheta7330_04561: tRNA-Leu [K14228]
  Btheta7330_04708: tRNA-Leu [K14228]
  Btheta7330_00765: tRNA-Lys [K14229]
  Btheta7330_02446: tRNA-Lys [K14229]
  Btheta7330_02447: tRNA-Lys [K14229]
  Btheta7330_02761: tRNA-Lys [K14229]
  Btheta7330_00117: tRNA-Met [K14230]
  Btheta7330_00669: tRNA-Met [K14230]
  Btheta7330_04518: tRNA-Met [K14230]
  Btheta7330_01129: tRNA-Phe [K14231]
  Btheta7330_04435: tRNA-Phe [K14231]
  Btheta7330_02481: tRNA-Pro [K14232]
  Btheta7330_02482: tRNA-Pro [K14232]
  Btheta7330_04286: tRNA-Pro [K14232]
  Btheta7330_04443: tRNA-Pro [K14232]
  Btheta7330_00989: tRNA-Ser [K14233]
  Btheta7330_02863: tRNA-Ser [K14233]
  Btheta7330_03243: tRNA-Ser [K14233]
  Btheta7330_03244: tRNA-Ser [K14233]
  Btheta7330_03315: tRNA-Ser [K14233]
  Btheta7330_00340: tRNA-Thr [K14234]
  Btheta7330_00343: tRNA-Thr [K14234]
  Btheta7330_01481: tRNA-Thr [K14234]
  Btheta7330_02944: tRNA-Thr [K14234]
  Btheta7330_03413: tRNA-Thr [K14234]
  Btheta7330_00345: tRNA-Trp [K14235]
  Btheta7330_03618: tRNA-Trp [K14235]
  Btheta7330_00341: tRNA-Tyr [K14236]
  Btheta7330_03852: tRNA-Tyr [K14236]
  Btheta7330_00458: tRNA-Val [K14237]
  Btheta7330_00459: tRNA-Val [K14237]
